Pentose phosphate pathway in Rhodopseudomonas palustris (strain DX-1)
Subsystem of Path2Models BMID000000141678, a genome-scale metabolic model of Rhodopseudomonas palustris (strain DX-1). It holds 23 reactions and 41 genes.
The model assigns no subsystems; reactions are grouped by the KEGG pathway of their KEGG reaction, so a group may be only a fragment of its pathway. Arrows are two-way because the pipeline did not curate directions.

- D-fructofuranose 1,6-bisphosphate(4-) <=> D-glyceraldehyde 3-phosphate + glycerone phosphate in the intracellular. D-fructose-1,6-bisphosphate D-glyceraldehyde-3-phosphate-lyase (glycerone-phosphate-forming) (EC 4.1.2.13), encoded by Rpdx1_1105 or Rpdx1_4820 or MetaCyc_GHQR_1118_MONOMER or MetaCyc_GHQR_4879_MONOMER. KEGG R01068, R01070.
- sedoheptulose 7-phosphate(2-) + D-glyceraldehyde 3-phosphate <=> D-xylulose 5-phosphate(2-) + D-ribose 5-phosphate in the intracellular. Sedoheptulose-7-phosphate:D-glyceraldehyde-3-phosphate glycolaldehyde transferase (EC 2.2.1.1), encoded by Rpdx1_1108 or Rpdx1_4821 or MetaCyc_GHQR_1121_MONOMER or MetaCyc_GHQR_4880_MONOMER. KEGG R01641.
- H(+) + AMP + 5-phosphoribosyl diphosphate <=> ATP + D-ribose 5-phosphate in the intracellular. ATP:D-ribose-5-phosphate diphosphotransferase (EC 2.7.6.1), encoded by Rpdx1_4352 or Rpdx1_4580 or MetaCyc_GHQR_4403_MONOMER or MetaCyc_GHQR_4631_MONOMER. KEGG R01049.
- D-ribulose 5-phosphate(2-) <=> D-ribose 5-phosphate in the intracellular. D-ribose-5-phosphate aldose-ketose-isomerase (EC 5.3.1.20, 5.3.1.6), encoded by Rpdx1_3525 or MetaCyc_GHQR_3570_MONOMER. KEGG R01056.
- alpha-D-ribose 1-phosphate(2-) <=> D-ribose 5-phosphate in the intracellular. D-Ribose 1,5-phosphomutase (EC 5.4.2.2, 5.4.2.7), encoded by Rpdx1_2063 or Rpdx1_4037 or Rpdx1_4328. KEGG R01057.
- D-xylulose 5-phosphate(2-) <=> D-ribulose 5-phosphate(2-) in the intracellular. D-Ribulose-5-phosphate 3-epimerase (EC 5.1.3.1), encoded by Rpdx1_1528 or MetaCyc_GHQR_1543_MONOMER. KEGG R01529.
- CO(2) + D-ribulose 5-phosphate(2-) + NADPH <=> 6-phosphonatooxy-D-gluconate + NADP(+) in the intracellular. 6-phospho-D-gluconate:NADP+ 2-oxidoreductase (decarboxylating) (EC 1.1.1.-, 1.1.1.44), encoded by Rpdx1_1716 or MetaCyc_GHQR_1731_MONOMER or MetaCyc_GHQR_3578_MONOMER. KEGG R01528.
- H2O + 6-O-phosphono-D-glucono-1,5-lactone <=> H(+) + 6-phosphonatooxy-D-gluconate in the intracellular. 6-Phospho-D-glucono-1,5-lactone lactonohydrolase (EC 3.1.1.31), encoded by Rpdx1_1714 or MetaCyc_GHQR_1729_MONOMER. KEGG R02035.
- H(+) + 6-phosphonatooxy-D-gluconate + ADP <=> ATP + D-gluconate in the intracellular. ATP:D-Gluconate 6-phosphotransferase (EC 2.7.1.12), encoded by Rpdx1_1713 or MetaCyc_GHQR_1728_MONOMER. KEGG R01737.
- H2O + D-glucono-1,5-lactone <=> H(+) + D-gluconate in the intracellular. D-Glucono-1,5-lactone lactonohydrolase (EC 3.1.1.17), encoded by Rpdx1_1725. KEGG R01519.
- H(+) + 6-O-phosphono-D-glucono-1,5-lactone + NADPH <=> NADP(+) + beta-D-glucose 6-phosphate(2-) in the intracellular. D-glucose-6-phosphate:NADP+ 1-oxidoreductase (EC 1.1.1.49), encoded by Rpdx1_1715 or MetaCyc_GHQR_1730_MONOMER. KEGG R00835, R02736.
- alpha-D-glucose 6-phosphate(2-) <=> beta-D-glucose 6-phosphate(2-) in the intracellular. alpha-D-Glucose 6-phosphate ketol-isomerase (EC 5.1.3.15, 5.3.1.9), encoded by Rpdx1_1717. KEGG R02739.
- D-xylulose 5-phosphate(2-) + D-erythrose 4-phosphate(2-) <=> D-glyceraldehyde 3-phosphate + beta-D-fructofuranose 6-phosphate(2-) in the intracellular. D-Fructose 6-phosphate:D-glyceraldehyde-3-phosphate glycolaldehyde transferase (EC 2.2.1.1), encoded by Rpdx1_1108 or Rpdx1_4821 or MetaCyc_GHQR_1121_MONOMER or MetaCyc_GHQR_4880_MONOMER. KEGG R01067, R01830.
- D-erythrose 4-phosphate(2-) + beta-D-fructofuranose 6-phosphate(2-) <=> sedoheptulose 7-phosphate(2-) + D-glyceraldehyde 3-phosphate in the intracellular. sedoheptulose-7-phosphate:D-glyceraldehyde-3-phosphate glyceronetransferase (EC 2.2.1.2), encoded by Rpdx1_1717 or MetaCyc_GHQR_1732_MONOMER. KEGG R01827, R08575.
- H2O + acetyl phosphate(2-) + D-glyceraldehyde 3-phosphate <=> D-xylulose 5-phosphate(2-) + phosphate in the intracellular. D-Xylulose 5-phosphate D-glyceraldehyde-3-phosphate-lyase (adding phosphate; acetyl-phosphate-forming) (EC 4.1.2.22, 4.1.2.9), encoded by MetaCyc_GHQR_3890_MONOMER. KEGG R01621.
- H(+) + D-fructofuranose 1,6-bisphosphate(4-) + ADP <=> ATP + beta-D-fructofuranose 6-phosphate(2-) in the intracellular. ATP:D-fructose-6-phosphate 1-phosphotransferase (EC 2.7.1.11), encoded by Rpdx1_0216 or Rpdx1_3011 or Rpdx1_4823 or MetaCyc_GHQR_220_MONOMER. KEGG R00756, R04779.
- H2O + D-fructofuranose 1,6-bisphosphate(4-) <=> beta-D-fructofuranose 6-phosphate(2-) + phosphate in the intracellular. D-Fructose-1,6-bisphosphate 1-phosphohydrolase (EC 3.1.3.11), encoded by Rpdx1_3011 or Rpdx1_4823 or Rpdx1_0216 or MetaCyc_GHQR_4882_MONOMER or MetaCyc_GHQR_3052_MONOMER. KEGG R00762, R04780.
- beta-D-fructofuranose 6-phosphate(2-) <=> alpha-D-glucose 6-phosphate(2-) in the intracellular. alpha-D-Glucose 6-phosphate ketol-isomerase (EC 5.3.1.9), encoded by Rpdx1_1717. KEGG R02740.
- H(+) + AMP + D-fructofuranose 1,6-bisphosphate(4-) <=> ADP + beta-D-fructofuranose 6-phosphate(2-) in the intracellular. ADP:D-fructose-6-phosphate 1-phosphotransferase (EC 2.7.1.146), encoded by Rpdx1_0216 or Rpdx1_3011 or Rpdx1_4823. KEGG R05805, R09084.
- 5-phosphoribosyl diphosphate + ADP <=> ATP + alpha-D-ribose 1,5-bisphosphate in the intracellular. ATP:ribose-1,5-bisphosphate phosphotransferase (EC 2.7.4.23), encoded by Rpdx1_0740. KEGG R06836.
- D-glucono-1,5-lactone + Ubiquinol <=> D-glucopyranose + Ubiquinone in the intracellular. D-glucose:ubiquinone oxidoreductase (EC 1.1.5.2), encoded by Rpdx1_3210. KEGG R06620.
- AH2 + D-glucono-1,5-lactone <=> D-glucopyranose + an oxidized electron acceptor in the intracellular. D-glucose:acceptor 1-oxidoreductase (EC 1.1.99.10, 1.1.99.35), encoded by Rpdx1_3210. KEGG R00305.
- H(+) + 2-phospho-D-glycerate + ADP <=> D-glycerate + ATP in the intracellular. ATP:(R)-glycerate 2-phosphotransferase (EC 2.7.1.165, 2.7.1.31), encoded by MetaCyc_GHQR_3778_MONOMER. KEGG R08572.